SRR9275534.asm1 (Gibbons-Lab/2021_microbiome_course_data): Starch and sucrose metabolism
Organism: an organism or community that the file does not name
10 reactions and 9 genes.
The model file names no subsystems; reactions are grouped by the subsystem or pathway that their identifiers have in BiGG, VMH, KEGG or MetaCyc, so a group may be only a fragment of its pathway.

- Cellobiose + H2O <-> 2 D-Glucose in the cytosol. Beta-glucosidase (EC 3.2.1.21, 3.2.1.74), encoded by k141_182_6 or k141_190_31.
- H2O + Maltose 6'-phosphate <-> D-Glucose 6-phosphate + D-Glucose in the cytosol. Maltose 6  phosphate glucosidase (EC 3.2.1.122), no gene assigned.
- ATP + Cellobiose + H2O -> ADP + D-Glucose 6-phosphate + D-Glucose + H+ in the cytosol. Beta-glucoside kinase, encoded by k141_112_16.
- 4 ADPglucose -> 4 ADP + Glycogen 4 units linear glucan + 4 H+ in the cytosol. Glycogen synthase  ADPGlc   4 units, no gene assigned.
- Glycogen 4 units linear glucan -> Branching glycogen 4 units in the cytosol. 1 4 alpha glucan branching enzyme  glyg4n   bglyg4n, no gene assigned.
- Branching glycogen 4 units -> Glycogen 4 units linear glucan in the cytosol. Glycogen debranching enzyme  bglyg4n   glyg4n, encoded by k141_134_1.
- Branching glycogen 4 units + H2O -> Maltotetraose in the cytosol. Isoamylase, encoded by k141_134_1.
- H2O + Maltose -> 2 D-Glucose in the cytosol. Alpha glucosidase (EC 3.2.1.20), encoded by k141_134_2 or k141_201_113 or k141_328_29.
- Maltose + Phosphate -> Beta D Glucose 1 phosphate + D-Glucose in the cytosol. Maltose phosphorylase (EC 2.4.1.8), encoded by k141_134_10.
- Beta D Glucose 1 phosphate -> D-Glucose 6-phosphate in the cytosol. PGMT_2, encoded by k141_190_213.